A KEGG organism pathway
Organism: Pseudoalteromonas aliena (Prokaryotes > Bacteria > other Gammaproteobacteria > Pseudoalteromonas)
Derived from the reference map by orthology, which does not show that the pathway is active here.
Only part of this genome's gene assignments is listed here. (part 1 of 3)

## Reaction sequence 1
Step 1: Pyruvate <=> (S)-2-Acetolactate. (S)-2-Acetolactate + CO2 <=> 2 Pyruvate (R00226, EC 2.2.1.6). Catalysed by acetolactate synthase I/II/III large subunit: B0W48_01150, B0W48_06670; acetolactate synthase I/III small subunit: B0W48_01145; acetolactate synthase II small subunit: B0W48_06665.
Step 2: (S)-2-Acetolactate <=> 3-Hydroxy-3-methyl-2-oxobutanoic acid (R05071, EC 1.1.1.86). Catalysed by ketol-acid reductoisomerase: B0W48_12810.
Step 3: 3-Hydroxy-3-methyl-2-oxobutanoic acid <=> (R)-2,3-Dihydroxy-3-methylbutanoate. (R)-2,3-Dihydroxy-3-methylbutanoate + NADP+ <=> 3-Hydroxy-3-methyl-2-oxobutanoic acid + NADPH + H+ (R04440, EC 1.1.1.86). Catalysed by ketol-acid reductoisomerase: B0W48_12810.
- Alternative to steps 2-3: (S)-2-Acetolactate => (R)-2,3-Dihydroxy-3-methylbutanoate. (R)-2,3-Dihydroxy-3-methylbutanoate + NADP+ <=> (S)-2-Acetolactate + NADPH + H+ (R04439, EC 1.1.1.86). Catalysed by ketol-acid reductoisomerase: B0W48_12810.
Step 4: (R)-2,3-Dihydroxy-3-methylbutanoate <=> 3-Methyl-2-oxobutanoic acid. (R)-2,3-Dihydroxy-3-methylbutanoate <=> 3-Methyl-2-oxobutanoic acid + H2O (R04441, EC 4.2.1.9). Catalysed by dihydroxy-acid dehydratase: B0W48_06660.
Step 5: 3-Methyl-2-oxobutanoic acid <=> L-Valine. L-Valine + 2-Oxoglutarate <=> 3-Methyl-2-oxobutanoic acid + L-Glutamate (R01214, EC 2.6.1.42). Catalysed by branched-chain amino acid aminotransferase: B0W48_17930.
Step 6: New starting compound: 2-Oxobutanoate <=> (S)-2-Aceto-2-hydroxybutanoate. Pyruvate + 2-Oxobutanoate <=> (S)-2-Aceto-2-hydroxybutanoate + CO2 (R08648, EC 2.2.1.6). Catalysed by acetolactate synthase I/II/III large subunit: B0W48_01150, B0W48_06670; acetolactate synthase I/III small subunit: B0W48_01145; acetolactate synthase II small subunit: B0W48_06665.
Step 7: (S)-2-Aceto-2-hydroxybutanoate <=> (R)-3-Hydroxy-3-methyl-2-oxopentanoate (R05069, EC 1.1.1.86). Catalysed by ketol-acid reductoisomerase: B0W48_12810.
Step 8: (R)-3-Hydroxy-3-methyl-2-oxopentanoate <=> (R)-2,3-Dihydroxy-3-methylpentanoate. (R)-2,3-Dihydroxy-3-methylpentanoate + NADP+ <=> (R)-3-Hydroxy-3-methyl-2-oxopentanoate + NADPH + H+ (R05068, EC 1.1.1.86). Catalysed by ketol-acid reductoisomerase: B0W48_12810.
Step 9: (R)-2,3-Dihydroxy-3-methylpentanoate <=> (S)-3-Methyl-2-oxopentanoic acid. (R)-2,3-Dihydroxy-3-methylpentanoate <=> (S)-3-Methyl-2-oxopentanoic acid + H2O (R05070, EC 4.2.1.9). Catalysed by dihydroxy-acid dehydratase: B0W48_06660.
Step 10: (S)-3-Methyl-2-oxopentanoic acid <=> L-Isoleucine. L-Isoleucine + 2-Oxoglutarate <=> (S)-3-Methyl-2-oxopentanoic acid + L-Glutamate (R02199, EC 2.6.1.42). Catalysed by branched-chain amino acid aminotransferase: B0W48_17930.

## Reaction sequence 2
Step 1: 5-Phospho-alpha-D-ribose 1-diphosphate <=> 1-(5-Phospho-D-ribosyl)-ATP. 1-(5-Phospho-D-ribosyl)-ATP + Diphosphate <=> ATP + 5-Phospho-alpha-D-ribose 1-diphosphate (R01071, EC 2.4.2.17). Catalysed by ATP phosphoribosyltransferase: B0W48_01255.
Step 2: 1-(5-Phospho-D-ribosyl)-ATP <=> Phosphoribosyl-AMP. 1-(5-Phospho-D-ribosyl)-ATP + H2O <=> Phosphoribosyl-AMP + Diphosphate (R04035, EC 3.6.1.31). Catalysed by phosphoribosyl-AMP cyclohydrolase / phosphoribosyl-ATP pyrophosphohydrolase: B0W48_01220.
Step 3: Phosphoribosyl-AMP <=> 5-(5-Phospho-D-ribosylaminoformimino)-1-(5-phosphoribosyl)-imidazole-4-carboxamide. Phosphoribosyl-AMP + H2O <=> 5-(5-Phospho-D-ribosylaminoformimino)-1-(5-phosphoribosyl)-imidazole-4-carboxamide (R04037, EC 3.5.4.19). Catalysed by phosphoribosyl-AMP cyclohydrolase / phosphoribosyl-ATP pyrophosphohydrolase: B0W48_01220.
Step 4: 5-(5-Phospho-D-ribosylaminoformimino)-1-(5-phosphoribosyl)-imidazole-4-carboxamide <=> N-(5'-Phospho-D-1'-ribulosylformimino)-5-amino-1-(5''-phospho-D-ribosyl)-4-imidazolecarboxamide (R04640, EC 5.3.1.16). Catalysed by phosphoribosylformimino-5-aminoimidazole carboxamide ribotide isomerase: B0W48_01230.
Step 5: N-(5'-Phospho-D-1'-ribulosylformimino)-5-amino-1-(5''-phospho-D-ribosyl)-4-imidazolecarboxamide <=> D-erythro-1-(Imidazol-4-yl)glycerol 3-phosphate. N-(5'-Phospho-D-1'-ribulosylformimino)-5-amino-1-(5''-phospho-D-ribosyl)-4-imidazolecarboxamide + L-Glutamine <=> D-erythro-1-(Imidazol-4-yl)glycerol 3-phosphate + 1-(5'-Phosphoribosyl)-5-amino-4-imidazolecarboxamide + L-Glutamate (R04558, EC 4.3.2.10). Catalysed by imidazole glycerol-phosphate synthase subunit HisF: B0W48_01225; imidazole glycerol-phosphate synthase subunit HisH: B0W48_01235.
Step 6: D-erythro-1-(Imidazol-4-yl)glycerol 3-phosphate <=> 3-(Imidazol-4-yl)-2-oxopropyl phosphate. D-erythro-1-(Imidazol-4-yl)glycerol 3-phosphate <=> 3-(Imidazol-4-yl)-2-oxopropyl phosphate + H2O (R03457, EC 4.2.1.19). Catalysed by imidazoleglycerol-phosphate dehydratase / histidinol-phosphatase: B0W48_01240.
Step 7: 3-(Imidazol-4-yl)-2-oxopropyl phosphate <=> L-Histidinol phosphate. L-Histidinol phosphate + 2-Oxoglutarate <=> 3-(Imidazol-4-yl)-2-oxopropyl phosphate + L-Glutamate (R03243, EC 2.6.1.9). Catalysed by histidinol-phosphate aminotransferase: B0W48_01245, B0W48_09735.
Step 8: L-Histidinol phosphate <=> L-Histidinol. L-Histidinol phosphate + H2O <=> L-Histidinol + Orthophosphate (R03013, EC 3.1.3.15). Catalysed by imidazoleglycerol-phosphate dehydratase / histidinol-phosphatase: B0W48_01240.
Step 9: L-Histidinol <=> L-Histidinal. L-Histidinol + NAD+ <=> L-Histidinal + NADH + H+ (R03012, EC 1.1.1.23). Catalysed by histidinol dehydrogenase: B0W48_01250.
Step 10: L-Histidinal <=> L-Histidine. L-Histidinal + H2O + NAD+ <=> L-Histidine + NADH + H+ (R01163, EC 1.1.1.23). Catalysed by histidinol dehydrogenase: B0W48_01250.

## Reaction sequence 3 (genes listed for only part of it)
Step 1: L-Glutamate <=> L-Glutamyl-tRNA(Glu). tRNA(Glu) + L-Glutamate + ATP <=> L-Glutamyl-tRNA(Glu) + Diphosphate + AMP (R05578, EC 6.1.1.17). Catalysed by glutamyl-tRNA synthetase: B0W48_04320.
Step 2: L-Glutamyl-tRNA(Glu) <=> (S)-4-Amino-5-oxopentanoate. L-Glutamyl-tRNA(Glu) + NADPH + H+ <=> (S)-4-Amino-5-oxopentanoate + tRNA(Glu) + NADP+ (R04109, EC 1.2.1.70). Catalysed by glutamyl-tRNA reductase: B0W48_19170.
Step 3: (S)-4-Amino-5-oxopentanoate <=> 5-Aminolevulinate. 5-Aminolevulinate <=> (S)-4-Amino-5-oxopentanoate (R02272, EC 5.4.3.8). Catalysed by glutamate-1-semialdehyde 2,1-aminomutase: B0W48_03950, B0W48_12450.
Step 4: 5-Aminolevulinate <=> Porphobilinogen. 2 5-Aminolevulinate <=> Porphobilinogen + 2 H2O (R00036, EC 4.2.1.24). Catalysed by porphobilinogen synthase: B0W48_07655.
Step 5: Porphobilinogen <=> Hydroxymethylbilane. 4 Porphobilinogen + H2O <=> Hydroxymethylbilane + 4 Ammonia (R00084, EC 2.5.1.61). Catalysed by hydroxymethylbilane synthase: B0W48_08775.
Step 6: Hydroxymethylbilane <=> Uroporphyrinogen III. Hydroxymethylbilane <=> Uroporphyrinogen III + H2O (R03165, EC 4.2.1.75). Catalysed by uroporphyrinogen III methyltransferase / synthase: B0W48_08780.
Step 7: Uroporphyrinogen III <=> Coproporphyrinogen III. Uroporphyrinogen III <=> Coproporphyrinogen III + 4 CO2 (R03197, EC 4.1.1.37). Catalysed by uroporphyrinogen decarboxylase: B0W48_07435.
Step 8: Coproporphyrinogen III <=> Protoporphyrinogen IX. Coproporphyrinogen III + Oxygen <=> Protoporphyrinogen IX + 2 CO2 + 2 H2O (R03220, EC 1.3.3.3). Catalysed by coproporphyrinogen III oxidase: B0W48_08140. Alternatively: Coproporphyrinogen III + 2 S-Adenosyl-L-methionine <=> Protoporphyrinogen IX + 2 CO2 + 2 L-Methionine + 2 5'-Deoxyadenosine (R06895, EC 1.3.98.3). Catalysed by oxygen-independent coproporphyrinogen III oxidase: B0W48_10140.
Step 9: Protoporphyrinogen IX => Protoporphyrin. Reaction R03222 or R09489 or R12605.
Step 10: Protoporphyrin <=> Heme. Protoporphyrin + Fe2+ <=> Heme + 2 H+ (R00310, EC 4.98.1.1). Catalysed by protoporphyrin/coproporphyrin ferrochelatase: B0W48_02325.

## Reaction sequence 4
Step 1: GTP <=> 2,5-Diamino-6-(5-phospho-D-ribosylamino)pyrimidin-4(3H)-one. GTP + 4 H2O <=> Formate + 2,5-Diamino-6-(5-phospho-D-ribosylamino)pyrimidin-4(3H)-one + 2 Orthophosphate (R00425, EC 3.5.4.25). Catalysed by GTP cyclohydrolase II: B0W48_11230; 3,4-dihydroxy 2-butanone 4-phosphate synthase / GTP cyclohydrolase II: B0W48_04915.
Step 2: 2,5-Diamino-6-(5-phospho-D-ribosylamino)pyrimidin-4(3H)-one <=> 5-Amino-6-(5'-phosphoribosylamino)uracil. 2,5-Diamino-6-(5-phospho-D-ribosylamino)pyrimidin-4(3H)-one + H2O <=> 5-Amino-6-(5'-phosphoribosylamino)uracil + Ammonia (R03459, EC 3.5.4.26). Catalysed by diaminohydroxyphosphoribosylaminopyrimidine deaminase / 5-amino-6-(5-phosphoribosylamino)uracil reductase: B0W48_04925.
Step 3: 5-Amino-6-(5'-phosphoribosylamino)uracil <=> 5-Amino-6-(5'-phospho-D-ribitylamino)uracil. 5-Amino-6-(5'-phospho-D-ribitylamino)uracil + NADP+ <=> 5-Amino-6-(5'-phosphoribosylamino)uracil + NADPH + H+ (R03458, EC 1.1.1.193). Catalysed by diaminohydroxyphosphoribosylaminopyrimidine deaminase / 5-amino-6-(5-phosphoribosylamino)uracil reductase: B0W48_04925.
Step 4: 5-Amino-6-(5'-phospho-D-ribitylamino)uracil <=> 5-Amino-6-(1-D-ribitylamino)uracil. 5-Amino-6-(5'-phospho-D-ribitylamino)uracil + H2O <=> 5-Amino-6-(1-D-ribitylamino)uracil + Orthophosphate (R07280, EC 3.1.3.104). Catalysed by FMN hydrolase / 5-amino-6-(5-phospho-D-ribitylamino)uracil phosphatase: B0W48_08730.
Step 5: New starting compound: D-Ribulose 5-phosphate <=> L-3,4-Dihydroxybutan-2-one 4-phosphate. D-Ribulose 5-phosphate <=> L-3,4-Dihydroxybutan-2-one 4-phosphate + Formate (R07281, EC 4.1.99.12). Catalysed by 3,4-dihydroxy 2-butanone 4-phosphate synthase / GTP cyclohydrolase II: B0W48_04915.
Step 6: 5-Amino-6-(1-D-ribitylamino)uracil + L-3,4-Dihydroxybutan-2-one 4-phosphate <=> 6,7-Dimethyl-8-(D-ribityl)lumazine. 5-Amino-6-(1-D-ribitylamino)uracil + L-3,4-Dihydroxybutan-2-one 4-phosphate <=> 6,7-Dimethyl-8-(D-ribityl)lumazine + 2 H2O + Orthophosphate (R04457, EC 2.5.1.78). Catalysed by 6,7-dimethyl-8-ribityllumazine synthase: B0W48_04910.
Step 7: 6,7-Dimethyl-8-(D-ribityl)lumazine <=> Riboflavin. 2 6,7-Dimethyl-8-(D-ribityl)lumazine <=> Riboflavin + 5-Amino-6-(1-D-ribitylamino)uracil (R00066, EC 2.5.1.9). Catalysed by riboflavin synthase: B0W48_04920, B0W48_15560.
Step 8: Riboflavin <=> FMN. ATP + Riboflavin <=> ADP + FMN (R00549, EC 2.7.1.26). Catalysed by riboflavin kinase / FMN adenylyltransferase: B0W48_20065.
Step 9: FMN <=> FAD. ATP + FMN <=> Diphosphate + FAD (R00161, EC 2.7.7.2). Catalysed by riboflavin kinase / FMN adenylyltransferase: B0W48_20065.

## Reaction sequence 5 (genes listed for only part of it)
Step 1: Chorismate <=> 4-Hydroxybenzoate. 4-Hydroxybenzoate + Pyruvate <=> Chorismate (R01302, EC 4.1.3.40). Catalysed by chorismate lyase: B0W48_11695.
Step 2: 4-Hydroxybenzoate + all-trans-Polyprenyl diphosphate <=> 4-Hydroxy-3-polyprenylbenzoate. all-trans-Polyprenyl diphosphate + 4-Hydroxybenzoate <=> 4-Hydroxy-3-polyprenylbenzoate + Diphosphate (R05000, EC 2.5.1.39). Catalysed by 4-hydroxybenzoate polyprenyltransferase: B0W48_11700.
Step 3: 4-Hydroxy-3-polyprenylbenzoate <=> 2-Polyprenylphenol. 2-Polyprenylphenol + CO2 <=> 4-Hydroxy-3-polyprenylbenzoate (R04985, EC 4.1.1.98). Catalysed by 4-hydroxy-3-polyprenylbenzoate decarboxylase: B0W48_08810; flavin prenyltransferase: B0W48_11760.
Step 4: 2-Polyprenylphenol <=> 2-Polyprenyl-6-hydroxyphenol. 2-Polyprenylphenol + NADPH + H+ + Oxygen <=> 2-Polyprenyl-6-hydroxyphenol + NADP+ + H2O (R08768, EC 1.14.13.240). Catalysed by 2-polyprenylphenol 6-hydroxylase: B0W48_11435.
Step 5: 2-Polyprenyl-6-hydroxyphenol <=> 2-Polyprenyl-6-methoxyphenol. 2-Polyprenyl-6-hydroxyphenol + S-Adenosyl-L-methionine <=> 2-Polyprenyl-6-methoxyphenol + S-Adenosyl-L-homocysteine (R08769, EC 2.1.1.222). Catalysed by 2-polyprenyl-6-hydroxyphenyl methylase / 3-demethylubiquinone-9 3-methyltransferase: B0W48_17020.
Step 6: 2-Polyprenyl-6-methoxyphenol <=> 2-Methoxy-6-all-trans-polyprenyl-1,4-benzoquinol. Reaction R12658.
Step 7: 2-Methoxy-6-all-trans-polyprenyl-1,4-benzoquinol <=> 5-Methoxy-2-methyl-3-(all-trans-polyprenyl)benzene-1,4-diol. S-Adenosyl-L-methionine + 2-Methoxy-6-all-trans-polyprenyl-1,4-benzoquinol <=> S-Adenosyl-L-homocysteine + 5-Methoxy-2-methyl-3-(all-trans-polyprenyl)benzene-1,4-diol (R09737, EC 2.1.1.201). Catalysed by demethylmenaquinone methyltransferase / 2-methoxy-6-polyprenyl-1,4-benzoquinol methylase: B0W48_07610.
Step 8: 5-Methoxy-2-methyl-3-(all-trans-polyprenyl)benzene-1,4-diol <=> 3-Demethylubiquinol. 5-Methoxy-2-methyl-3-(all-trans-polyprenyl)benzene-1,4-diol + Reduced acceptor + Oxygen <=> 3-Demethylubiquinol + Acceptor + H2O (R12067, EC 1.14.99.60). Catalysed by 3-demethoxyubiquinol 3-hydroxylase: B0W48_19260.
Step 9: 3-Demethylubiquinol <=> Ubiquinol. S-Adenosyl-L-methionine + 3-Demethylubiquinol <=> S-Adenosyl-L-homocysteine + Ubiquinol (R12657, EC 2.1.1.64). Catalysed by 2-polyprenyl-6-hydroxyphenyl methylase / 3-demethylubiquinone-9 3-methyltransferase: B0W48_17020.

## Reaction sequence 6
Step 1: L-Glutamyl-tRNA(Glu) <=> (S)-4-Amino-5-oxopentanoate. Reaction R04109 (B0W48_19170), as in step 2 of reaction sequence 3.
Step 2: (S)-4-Amino-5-oxopentanoate <=> 5-Aminolevulinate. Reaction R02272 (B0W48_03950, B0W48_12450), as in step 3 of reaction sequence 3.
Step 3: 5-Aminolevulinate <=> Porphobilinogen. Reaction R00036 (B0W48_07655), as in step 4 of reaction sequence 3.
Step 4: Porphobilinogen <=> Hydroxymethylbilane. Reaction R00084 (B0W48_08775), as in step 5 of reaction sequence 3.
Step 5: Hydroxymethylbilane <=> Uroporphyrinogen III. Reaction R03165 (B0W48_08780), as in step 6 of reaction sequence 3.
Step 6: Uroporphyrinogen III <=> Precorrin 2. 2 S-Adenosyl-L-methionine + Uroporphyrinogen III <=> 2 S-Adenosyl-L-homocysteine + Precorrin 2 (R03194, EC 2.1.1.107). Catalysed by uroporphyrin-III C-methyltransferase / precorrin-2 dehydrogenase / sirohydrochlorin ferrochelatase: B0W48_09575; uroporphyrinogen III methyltransferase / synthase: B0W48_08780.
Step 7: Precorrin 2 <=> Sirohydrochlorin. Precorrin 2 + NAD+ <=> Sirohydrochlorin + NADH + H+ (R03947, EC 1.3.1.76). Catalysed by uroporphyrin-III C-methyltransferase / precorrin-2 dehydrogenase / sirohydrochlorin ferrochelatase: B0W48_09575.
Step 8: Sirohydrochlorin <=> Siroheme. Siroheme + 2 H+ <=> Fe2+ + Sirohydrochlorin (R02864, EC 4.99.1.4). Catalysed by uroporphyrin-III C-methyltransferase / precorrin-2 dehydrogenase / sirohydrochlorin ferrochelatase: B0W48_09575.

## Reaction sequence 7
Step 1: Phosphoenolpyruvate + D-Erythrose 4-phosphate <=> 2-Dehydro-3-deoxy-D-arabino-heptonate 7-phosphate. Phosphoenolpyruvate + D-Erythrose 4-phosphate + H2O <=> 2-Dehydro-3-deoxy-D-arabino-heptonate 7-phosphate + Orthophosphate (R01826, EC 2.5.1.54). Catalysed by 3-deoxy-7-phosphoheptulonate synthase: B0W48_01635.
Step 2: 2-Dehydro-3-deoxy-D-arabino-heptonate 7-phosphate <=> 3-Dehydroquinate. 2-Dehydro-3-deoxy-D-arabino-heptonate 7-phosphate <=> 3-Dehydroquinate + Orthophosphate (R03083, EC 4.2.3.4). Catalysed by 3-dehydroquinate synthase: B0W48_06430.
Step 3: 3-Dehydroquinate <=> 3-Dehydroshikimate. 3-Dehydroquinate <=> 3-Dehydroshikimate + H2O (R03084, EC 4.2.1.10). Catalysed by 3-dehydroquinate dehydratase II: B0W48_09835.
Step 4: 3-Dehydroshikimate <=> Shikimate. Shikimate + NADP+ <=> 3-Dehydroshikimate + NADPH + H+ (R02413, EC 1.1.1.25). Catalysed by shikimate dehydrogenase: B0W48_08125.
Step 5: Shikimate <=> Shikimate 3-phosphate. ATP + Shikimate <=> ADP + Shikimate 3-phosphate (R02412, EC 2.7.1.71). Catalysed by shikimate kinase: B0W48_06435.
Step 6: Shikimate 3-phosphate <=> 5-O-(1-Carboxyvinyl)-3-phosphoshikimate. Phosphoenolpyruvate + Shikimate 3-phosphate <=> Orthophosphate + 5-O-(1-Carboxyvinyl)-3-phosphoshikimate (R03460, EC 2.5.1.19). Catalysed by 3-phosphoshikimate 1-carboxyvinyltransferase: B0W48_17005.
Step 7: 5-O-(1-Carboxyvinyl)-3-phosphoshikimate <=> Chorismate. 5-O-(1-Carboxyvinyl)-3-phosphoshikimate <=> Chorismate + Orthophosphate (R01714, EC 4.2.3.5). Catalysed by chorismate synthase: B0W48_19630.

## Reaction sequence 8
Step 1: Chorismate <=> Anthranilate. Chorismate + Ammonia <=> Anthranilate + Pyruvate + H2O (R00985, EC 4.1.3.27). Catalysed by anthranilate synthase component I: B0W48_17795; anthranilate synthase component II: B0W48_17800. Alternatively: Chorismate + L-Glutamine <=> Anthranilate + Pyruvate + L-Glutamate (R00986, EC 4.1.3.27). Catalysed by anthranilate synthase component I: B0W48_17795; anthranilate synthase component II: B0W48_17800.
Step 2: Anthranilate <=> N-(5-Phospho-D-ribosyl)anthranilate. N-(5-Phospho-D-ribosyl)anthranilate + Diphosphate <=> Anthranilate + 5-Phospho-alpha-D-ribose 1-diphosphate (R01073, EC 2.4.2.18). Catalysed by anthranilate phosphoribosyltransferase: B0W48_17805.
Step 3: N-(5-Phospho-D-ribosyl)anthranilate <=> 1-(2-Carboxyphenylamino)-1-deoxy-D-ribulose 5-phosphate (R03509, EC 5.3.1.24). Catalysed by indole-3-glycerol phosphate synthase / phosphoribosylanthranilate isomerase: B0W48_17810.
Step 4: 1-(2-Carboxyphenylamino)-1-deoxy-D-ribulose 5-phosphate <=> Indoleglycerol phosphate. 1-(2-Carboxyphenylamino)-1-deoxy-D-ribulose 5-phosphate <=> Indoleglycerol phosphate + CO2 + H2O (R03508, EC 4.1.1.48). Catalysed by indole-3-glycerol phosphate synthase / phosphoribosylanthranilate isomerase: B0W48_17810.
Step 5: Indoleglycerol phosphate <=> L-Tryptophan. L-Serine + Indoleglycerol phosphate <=> L-Tryptophan + D-Glyceraldehyde 3-phosphate + H2O (R02722, EC 4.2.1.20). Catalysed by tryptophan synthase alpha chain: B0W48_17820; tryptophan synthase beta chain: B0W48_17815.

## Reaction sequence 9
Step 1: Acetyl-CoA + Oxaloacetate <=> Citrate. Citrate + CoA <=> Acetyl-CoA + H2O + Oxaloacetate (R00351, EC 2.3.3.1, 2.3.3.5). Catalysed by citrate synthase: B0W48_17455; 2-methylcitrate synthase: B0W48_18500.
Step 2: Citrate <=> cis-Aconitate. Citrate <=> cis-Aconitate + H2O (R01325, EC 4.2.1.3). Catalysed by aconitate hydratase: B0W48_09280; aconitate hydratase 2 / 2-methylisocitrate dehydratase: B0W48_09445.
Step 3: cis-Aconitate <=> Isocitrate. Isocitrate <=> cis-Aconitate + H2O (R01900, EC 4.2.1.3). Catalysed by aconitate hydratase: B0W48_09280; aconitate hydratase 2 / 2-methylisocitrate dehydratase: B0W48_09445.
Step 4: Isocitrate <=> Glyoxylate. Isocitrate <=> Succinate + Glyoxylate (R00479, EC 4.1.3.1). Catalysed by isocitrate/methylisocitrate lyase: B0W48_02030.
Step 5: Acetyl-CoA + Glyoxylate <=> (S)-Malate. (S)-Malate + CoA <=> Acetyl-CoA + H2O + Glyoxylate (R00472, EC 2.3.3.9). Catalysed by malate synthase: B0W48_02025.
Step 6: (S)-Malate <=> Oxaloacetate. (S)-Malate + NAD+ <=> Oxaloacetate + NADH + H+ (R00342, EC 1.1.1.37). Catalysed by malate dehydrogenase: B0W48_10625.

## Reaction sequence 10
Step 1: L-Aspartate <=> 4-Phospho-L-aspartate. ATP + L-Aspartate <=> ADP + 4-Phospho-L-aspartate (R00480, EC 2.7.2.4). Catalysed by aspartate kinase: B0W48_11250, B0W48_18090; bifunctional aspartokinase / homoserine dehydrogenase 1: B0W48_04950; bifunctional aspartokinase / homoserine dehydrogenase 2: B0W48_06470.
Step 2: 4-Phospho-L-aspartate <=> L-Aspartate 4-semialdehyde. L-Aspartate 4-semialdehyde + Orthophosphate + NADP+ <=> 4-Phospho-L-aspartate + NADPH + H+ (R02291, EC 1.2.1.11). Catalysed by aspartate-semialdehyde dehydrogenase: B0W48_01505, B0W48_13280.
Step 3: L-Aspartate 4-semialdehyde <=> L-Homoserine. L-Homoserine + NAD+ <=> L-Aspartate 4-semialdehyde + NADH + H+ (R01773, EC 1.1.1.3). Catalysed by bifunctional aspartokinase / homoserine dehydrogenase 1: B0W48_04950; bifunctional aspartokinase / homoserine dehydrogenase 2: B0W48_06470. Alternatively: L-Homoserine + NADP+ <=> L-Aspartate 4-semialdehyde + NADPH + H+ (R01775, EC 1.1.1.3). Catalysed by bifunctional aspartokinase / homoserine dehydrogenase 1: B0W48_04950; bifunctional aspartokinase / homoserine dehydrogenase 2: B0W48_06470.
Step 4: L-Homoserine <=> O-Phospho-L-homoserine. ATP + L-Homoserine <=> ADP + O-Phospho-L-homoserine (R01771, EC 2.7.1.39). Catalysed by homoserine kinase: B0W48_04945.
Step 5: O-Phospho-L-homoserine <=> L-Threonine. O-Phospho-L-homoserine + H2O <=> L-Threonine + Orthophosphate (R01466, EC 4.2.3.1). Catalysed by threonine synthase: B0W48_04940.

## Reaction sequence 11
Step 1: 3-Methyl-2-oxobutanoic acid + Acetyl-CoA <=> alpha-Isopropylmalate. alpha-Isopropylmalate + CoA <=> Acetyl-CoA + 3-Methyl-2-oxobutanoic acid + H2O (R01213, EC 2.3.3.13). Catalysed by 2-isopropylmalate synthase: B0W48_07415.
Step 2: alpha-Isopropylmalate <=> (2R,3S)-3-Isopropylmalate. alpha-Isopropylmalate <=> 2-Isopropylmaleate + H2O (R03968, EC 4.2.1.33). Catalysed by 3-isopropylmalate/(R)-2-methylmalate dehydratase large subunit: B0W48_07405; 3-isopropylmalate/(R)-2-methylmalate dehydratase small subunit: B0W48_07400. Then: (2R,3S)-3-Isopropylmalate <=> 2-Isopropylmaleate + H2O (R04001, EC 4.2.1.33). Catalysed by 3-isopropylmalate/(R)-2-methylmalate dehydratase large subunit: B0W48_07405; 3-isopropylmalate/(R)-2-methylmalate dehydratase small subunit: B0W48_07400.
Step 3: (2R,3S)-3-Isopropylmalate => 4-Methyl-2-oxopentanoate. (2R,3S)-3-Isopropylmalate + NAD+ <=> (2S)-2-Isopropyl-3-oxosuccinate + NADH + H+ (R04426, EC 1.1.1.85). Catalysed by 3-isopropylmalate dehydrogenase: B0W48_07410. Then: 4-Methyl-2-oxopentanoate + CO2 <=> (2S)-2-Isopropyl-3-oxosuccinate (R01652). Non-enzymatic.

## Reaction sequence 12
Step 1: L-Serine <=> O-Acetyl-L-serine. L-Serine + Acetyl-CoA <=> O-Acetyl-L-serine + CoA (R00586, EC 2.3.1.30). Catalysed by serine O-acetyltransferase: B0W48_04225, B0W48_18585, B0W48_18605.
Step 2: O-Acetyl-L-serine + Hydrogen sulfide <=> L-Cysteine. O-Acetyl-L-serine + Hydrogen sulfide <=> L-Cysteine + Acetate (R00897, EC 2.5.1.47). Catalysed by cysteine synthase: B0W48_14530.

## Reaction sequence 13 (genes listed for only part of it)
Step 1: D-Glyceraldehyde 3-phosphate + Pyruvate <=> 1-Deoxy-D-xylulose 5-phosphate. Pyruvate + D-Glyceraldehyde 3-phosphate <=> 1-Deoxy-D-xylulose 5-phosphate + CO2 (R05636, EC 2.2.1.7). Catalysed by 1-deoxy-D-xylulose-5-phosphate synthase: B0W48_04885.
Step 2: 1-Deoxy-D-xylulose 5-phosphate <=> 2-C-Methyl-D-erythritol 4-phosphate. 2-C-Methyl-D-erythritol 4-phosphate + NADP+ <=> 1-Deoxy-D-xylulose 5-phosphate + NADPH + H+ (R05688, EC 1.1.1.267). Catalysed by 1-deoxy-D-xylulose-5-phosphate reductoisomerase: B0W48_13535.
Step 3: 2-C-Methyl-D-erythritol 4-phosphate <=> 4-(Cytidine 5'-diphospho)-2-C-methyl-D-erythritol. 2-C-Methyl-D-erythritol 4-phosphate + CTP <=> 4-(Cytidine 5'-diphospho)-2-C-methyl-D-erythritol + Diphosphate (R05633, EC 2.7.7.60). Catalysed by 2-C-methyl-D-erythritol 4-phosphate cytidylyltransferase: B0W48_11900.
Step 4: 4-(Cytidine 5'-diphospho)-2-C-methyl-D-erythritol <=> 2-Phospho-4-(cytidine 5'-diphospho)-2-C-methyl-D-erythritol. 4-(Cytidine 5'-diphospho)-2-C-methyl-D-erythritol + ATP <=> 2-Phospho-4-(cytidine 5'-diphospho)-2-C-methyl-D-erythritol + ADP (R05634, EC 2.7.1.148). Catalysed by 4-diphosphocytidyl-2-C-methyl-D-erythritol kinase: B0W48_19180.
Step 5: 2-Phospho-4-(cytidine 5'-diphospho)-2-C-methyl-D-erythritol <=> 2-C-Methyl-D-erythritol 2,4-cyclodiphosphate. 2-Phospho-4-(cytidine 5'-diphospho)-2-C-methyl-D-erythritol <=> 2-C-Methyl-D-erythritol 2,4-cyclodiphosphate + CMP (R05637, EC 4.6.1.12). Catalysed by 2-C-methyl-D-erythritol 2,4-cyclodiphosphate synthase: B0W48_11905.
Step 6: 2-C-Methyl-D-erythritol 2,4-cyclodiphosphate <=> 1-Hydroxy-2-methyl-2-butenyl 4-diphosphate. 2-C-Methyl-D-erythritol 2,4-cyclodiphosphate + 2 Reduced ferredoxin <=> 1-Hydroxy-2-methyl-2-butenyl 4-diphosphate + H2O + 2 Oxidized ferredoxin (R08689, EC 1.17.7.1). Catalysed by (E)-4-hydroxy-3-methylbut-2-enyl-diphosphate synthase: B0W48_02610. Alternatively: 1-Hydroxy-2-methyl-2-butenyl 4-diphosphate + H2O + Oxidized flavodoxin <=> 2-C-Methyl-D-erythritol 2,4-cyclodiphosphate + Reduced flavodoxin (R10859, EC 1.17.7.3). Catalysed by (E)-4-hydroxy-3-methylbut-2-enyl-diphosphate synthase: B0W48_02610.
Step 7: 1-Hydroxy-2-methyl-2-butenyl 4-diphosphate <=> Isopentenyl diphosphate. 1-Hydroxy-2-methyl-2-butenyl 4-diphosphate + 2 Reduced ferredoxin + 2 H+ <=> Isopentenyl diphosphate + 2 Oxidized ferredoxin + H2O (R05884, EC 1.17.7.4). Catalysed by 4-hydroxy-3-methylbut-2-en-1-yl diphosphate reductase: B0W48_20045.
Step 8: Isopentenyl diphosphate <=> Dimethylallyl diphosphate. Reaction R01123.

## Reaction sequence 14
Step 1: L-Aspartate <=> 4-Phospho-L-aspartate. Reaction R00480 (B0W48_11250, B0W48_18090, B0W48_04950, B0W48_06470), as in step 1 of reaction sequence 10.

The pathway described above: Biosynthesis of secondary metabolites - Pseudoalteromonas aliena
KEGG pathway paln01110
Class: Pathway map
